One subsystem of The Consensus Genome-Scale Metabolic Model of Yeast (hongzhonglu/AlphaGEM), a genome-scale metabolic model of Saccharomyces cerevisiae S288C: 31 reactions and 32 genes.

- 5'-S-methyl-5'-thioadenosine + phosphate → adenine + S-methyl-5-thio-alpha-D-ribose 1-phosphate in the cytoplasm. 5'-methylthioadenosine phosphorylase (EC 2.4.2.28), encoded by MEU1. PMID 14506228.
- S-methyl-5-thio-alpha-D-ribose 1-phosphate ⇌ S-methyl-5-thio-D-ribulose 1-phosphate in the cytoplasm. 5-methylthioribose-1-phosphate isomerase, encoded by MRI1. PMID 14506228.
- S-methyl-5-thio-D-ribulose 1-phosphate → 5-(methylsulfanyl)-2,3-dioxopentyl phosphate + H2O in the cytoplasm. 5-methylthio-5-deoxy-D-ribulose 1-phosphate dehydratase, encoded by MDE1. PMID 14506228. MetaNetX ID curated (PR #220)
- 5-(methylsulfanyl)-2,3-dioxopentyl phosphate + 3 H2O → 4-methylthio-2-oxobutanoate + formate + 6 H+ + phosphate in the cytoplasm. 2,3-diketo-5-methylthio-1-phosphopentane degradation reaction (EC 1.13.11.54, 3.1.3.77), encoded by UTR4 and ADI1. PMID 14506228.
- 4-methylthio-2-oxobutanoate + L-glutamate → 2-oxoglutarate + L-methionine in the cytoplasm. 2-keto-4-methylthiobutyrate transamination, encoded by BAT1 or BAT2 or ARO8 or ARO9. PMID 14506228.
- ATP + H2O + L-methionine → diphosphate + phosphate + S-adenosyl-L-methionine in the cytoplasm. methionine adenosyltransferase (EC 2.5.1.6), encoded by SAM2 or SAM1. PMID 194884.
- 2-(3-amino-3-carboxypropyl)-L-histidine + S-adenosyl-L-methionine → 2-[3-carboxy-3-(methylammonio)propyl]-L-histidine + H+ + S-adenosyl-L-homocysteine in the cytoplasm. diphthine synthase (EC 2.1.1.314), encoded by DPH5. PMID 1508200.
- H2O + S-adenosyl-L-homocysteine → adenosine + L-homocysteine in the cytoplasm. adenosylhomocysteinase (EC 3.3.1.1), encoded by SAH1. PMID 15556636.
- 5-methyltetrahydropteroyltri-L-glutamic acid + L-homocysteine → L-methionine + tetrahydropteroyltri-L-glutamic acid in the cytoplasm. 5-methyltetrahydropteroyltriglutamate-homocysteine S-methyltransferase (EC 2.1.1.14), encoded by MET6. PMID 3542720.
- H2O + L-methionine + TRX1 disulphide ⇌ H+ + TRX1 + L-methionine (S)-S-oxide in the cytoplasm. L-methionine:thioredoxin-disulfide S-oxidoreductase (EC 1.8.4.11), encoded by MXR1. added after new annotation (PR #142) | alternative MetaNetX ID MNXR139547 (PR #220) | model.S(601,3553) curated (PR #222)
- H2O + L-methionine + TRX1 disulphide ⇌ H+ + TRX1 + L-Methionine S-oxide in the cytoplasm. L-methionine:oxidized-thioredoxin S-oxidoreductase (EC 1.8.4.14), encoded by YKL069W. added after new annotation (PR #142) | model.S(601,3569) curated (PR #222)
- H2O + N(alpha)-acetyl-L-methionine ⇌ acetate + L-methionine in the cytoplasm. N-Acyl-Aliphatic-L-Amino Acid Amidohydrolase (EC 3.5.1.14), no gene assigned. added after the Biolog update (PR #149); N(alpha)-acetyl-L-methionine_S Source
- L-homocysteine + S-adenosyl-L-methionine → H+ + L-methionine + S-adenosyl-L-homocysteine in the cytoplasm. homocysteine S-methyltransferase (EC 2.1.1.10), encoded by MHT1 or SAM4. PMID 11013242.
- 5-methyltetrahydrofolate + L-homocysteine → L-methionine + THF in the cytoplasm. methionine synthase (EC 2.1.1.14), encoded by MET6. PMID 16083849. model.S(601,584) curated (PR #222)
- hydrogen sulfide + O-succinyl-L-homoserine ⇌ L-homocysteine + succinate in the cytoplasm. O4-succinyl-L-homoserine:hydrogen sulfide S-(3-amino-3-carboxypropyl)transferase; O-succinyl-L-homoserine succinate-lyase (adding hydrogen sulfide) (EC 2.5.1.-, 2.5.1.48), encoded by STR2 or HSU1 or YML082W. added after the Biolog update (PR #149); rhea:27826;L-methionine_N Source
- L-cysteine + O-succinyl-L-homoserine ⇌ H+ + L-cystathionine + succinate in the cytoplasm. O-succinylhomoserine lyase (L-cysteine) (EC 4.4.1.1), encoded by HSU1 or YML082W or CYS3. PMID 8511969.
- H2O + L-cystathionine → ammonium + L-homocysteine + pyruvate in the cytoplasm. cystathionine b-lyase (EC 4.4.1.8), encoded by IRC7 or STR3. PMID 10922376.
- H2O + L-cystathionine → 2-oxobutanoate + ammonium + L-cysteine in the cytoplasm. cystathionine g-lyase (EC 4.4.1.1), encoded by CYS3. PMID 1577698.
- 2-oxobutanoate + L-glutamate ⇌ 2-oxoglutarate + 2-aminobutanoate in the cytoplasm. 2-aminobutanoate:2-oxoglutarate aminotransferase (EC 2.6.1.42), no gene assigned. added after the Biolog update (PR #149); 2-aminobutanoate_N Source
- L-cysteine + O-acetyl-L-homoserine → acetate + H+ + L-cystathionine in the cytoplasm. cystathionine gamma-synthase (EC 2.5.1.48), encoded by STR2. PMID 10821189.
- coenzyme A + H+ + N-acetyl-L-cysteine ⇌ acetyl-CoA + L-cysteine in the cytoplasm. Amino-Acid N-Acetyltransferase, no gene assigned. added after the Biolog update (PR #149); bigg:RE2223M;N-acetyl-L-cysteine_S Source
- acetyl-CoA + L-homoserine → coenzyme A + O-acetyl-L-homoserine in the cytoplasm. homoserine O-trans-acetylase (EC 2.3.1.31), encoded by MET2. PMID 16232856.
- methanethiol + O-acetyl-L-homoserine → acetate + H+ + L-methionine in the cytoplasm. O-acetylhomoserine (thiol)-lyase (EC 2.5.1.47, 2.5.1.49), encoded by MET17. PMID 15042590.
- hydrogen sulfide + O-acetyl-L-homoserine → acetate + L-homocysteine in the cytoplasm. O-acetylhomoserine (thiol)-lyase (EC 2.5.1.47, 2.5.1.49), encoded by MET17. PMID 15042590. model.S(601,655) curated (PR #222)
- acetyl-CoA + L-serine → coenzyme A + O-acetyl-L-serine in the cytoplasm. serine O-acetyltransferase, encoded by ARD1 and NAT1 and NAT5. PMID 8335636.
- hydrogen sulfide + O-acetyl-L-serine → acetate + L-cysteine in the cytoplasm. cysteine synthase (EC 2.5.1.47, 2.5.1.49), encoded by MET17. PMID 21623372, 7765825. model.S(601,277) curated (PR #222)
- O-acetyl-L-serine + hydrogen sulfide ⇌ acetate + L-cysteine in the mitochondrion. O3-acetyl-L-serine:hydrogen-sulfide 2-amino-2-carboxyethyltransferase; O3-acetyl-L-serine acetate-lyase (adding hydrogen sulfide) (EC 2.5.1.47), encoded by MCY1. added after new annotation (PR #142)
- H2O + O-succinyl-L-homoserine → 2-oxobutanoate + ammonium + H+ + succinate in the cytoplasm. O-Succinyl-L-homoserine succinate-lyase (deaminating; 2-oxobutanoate-forming) (EC 2.5.1.48), encoded by HSU1 or YML082W. added after new annotation (PR #142) | rxnDirection curated (PR #227)
- S-sulfanyl-[L-cysteine desulfurase] + [disordered-form [Fe-S] cluster scaffold protein] → S-sulfanyl-[cysteine desulfurase]-[disordered-form scaffold protein] complex in the mitochondrion. Iron sulfur cluster assembly protein 2, mitochondrial (Iron sulfur cluster scaffold protein 2), encoded by ISU2 or ISU1. added after new annotation (PR #142)
- H2O + 3-sulfino-L-alanine → H+ + L-alanine + sulphite in the cytoplasm. 3-Sulfino-L-alanine 4-carboxy-lyase (EC 3.13.1.-), no gene assigned. added after the Biolog update (PR #149); rhea:28278;3-sulfino-L-alanine_S Source | model.S(601,3735) curated (PR #222)
- H2O + L-cysteate → ammonium + H+ + pyruvate + sulphite in the cytoplasm. L-cysteate bisulfite-lyase (deaminating) (EC 4.4.1.25), no gene assigned. added after the Biolog update (PR #149); rhea:13441;L-cysteate_S Source | model.S(601,3772) curated (PR #222)

Genes: UTR4, ADI1, BAT1, BAT2, ARO8, ARO9, MEU1, MET6, MDE1, MRI1, SAH1, IRC7, STR3, CYS3, STR2, MET17, DPH5, MHT1, SAM4, MET2, SAM2, SAM1, HSU1, YML082W, ARD1, NAT1, NAT5, MXR1, YKL069W, MCY1, ISU2, ISU1

Subsystem: Cysteine and methionine metabolism